One subsystem of AGORA2 Escherichia coli KTE141, a genome-scale metabolic model of Escherichia coli KTE141, version 2.01: 13 reactions and 14 genes.

1. adenylsuccinate lyase, EC 4.3.2.2
   N6-(1,2-Dicarboxyethyl)-AMP ⇌ AMP + Fumarate  (cytosol)
   Genes: (A1YS_RS15155 or WP_000423742.1) or (WP_000423742.1 or A1YS_RS15155)

2. adenylosuccinate lyase, EC 4.3.2.2
   (S)-2-[5-Amino-1-(5-phospho-D-ribosyl)imidazole-4-carboxamido]succinate ⇌ 5-Amino-1-(5-Phospho-D-ribosyl)imidazole-4-carboxamide + Fumarate  (cytosol)
   Genes: (WP_000423742.1 or A1YS_RS15155) or (WP_000423742.1 or A1YS_RS15155)

3. Phosphoribosylaminoimidazolecarboxamide Formyltransferase, EC 2.1.2.3
   10-Formyltetrahydrofolate + 5-Amino-1-(5-Phospho-D-ribosyl)imidazole-4-carboxamide ⇌ 5-Formamido-1-(5-phospho-D-ribosyl)imidazole-4-carboxamide + 5,6,7,8-Tetrahydrofolate  (cytosol)
   Genes: 1182721.3.4720_12.peg

4. IMP Cyclohydrolase, EC 2.1.2.3, 3.5.4.10
   Water + IMP ⇌ 5-Formamido-1-(5-phospho-D-ribosyl)imidazole-4-carboxamide  (cytosol)
   Genes: 1182721.3.4720_12.peg

5. Glutamine Phosphoribosyldiphosphate Amidotransferase, EC 2.4.2.14
   L-glutamine + Water + 5-Phospho-alpha-D-ribose 1-diphosphate → L-glutamate + Diphosphate + 5-Phospho-beta-D-ribosylamine  (cytosol)
   Genes: 1182721.3.2944.peg

6. phosphoribosylglycinamide synthetase, EC 6.3.4.13
   ATP + Glycine + 5-Phospho-beta-D-ribosylamine → ADP + N1-(5-Phospho-D-ribosyl)glycinamide + proton + hydrogenphosphate  (cytosol)
   Genes: 1182721.3.4719.peg

7. phosphoribosylglycinamide formyltransferase, irreversible, EC 2.1.2.2
   10-Formyltetrahydrofolate + N1-(5-Phospho-D-ribosyl)glycinamide → N2-Formyl-N1-(5-phospho-D-ribosyl)glycinamide + proton + 5,6,7,8-Tetrahydrofolate  (cytosol)
   Genes: 1182721.3.3096_3.peg

8. Phosphoribosylformylglycinamidine Synthase, EC 6.3.5.3
   ATP + N2-Formyl-N1-(5-phospho-D-ribosyl)glycinamide + L-glutamine + Water → ADP + 2-(Formamido)-N1-(5-phospho-D-ribosyl)acetamidine + L-glutamate + proton + hydrogenphosphate  (cytosol)
   Genes: 1182721.3.3153_5_6.peg or 1182721.3.3153_5_6.peg

9. phosphoribosylaminoimidazole synthase, EC 6.3.3.1
   ATP + 2-(Formamido)-N1-(5-phospho-D-ribosyl)acetamidine → ADP + 5-amino-1-(5-phospho-D-ribosyl)imidazole + 2 proton + hydrogenphosphate  (cytosol)
   Genes: 1182721.3.3095_8.peg

10. Phosphoribosylaminoimidazole carboxylase, EC 4.1.1.21
   5-amino-1-(5-phospho-D-ribosyl)imidazole + ATP + Bicarbonate → 5-amino-1-(5-phospho-D-ribosyl)imidazole-4-carboxylate + ADP + proton + hydrogenphosphate  (cytosol)
   Genes: 1182721.3.978_9.peg or 1182721.3.979_22.peg

11. phosphoribosylaminoimidazolesuccinocarboxamide synthase, EC 6.3.2.6
   5-amino-1-(5-phospho-D-ribosyl)imidazole-4-carboxylate + L-aspartate + ATP → (S)-2-[5-Amino-1-(5-phospho-D-ribosyl)imidazole-4-carboxamido]succinate + ADP + proton + hydrogenphosphate  (cytosol)
   Genes: 1182721.3.3083_10.peg

12. GAR transformylase-T, EC 2.1.2.-
   ATP + Formate + N1-(5-Phospho-D-ribosyl)glycinamide → ADP + N2-Formyl-N1-(5-phospho-D-ribosyl)glycinamide + proton + hydrogenphosphate  (cytosol)
   Genes: A1YS_RS11420 or WP_000173466.1

13. Insosine Kinase, EC 2.7.1.73
   ATP + Inosine → ADP + proton + IMP  (cytosol)
   Genes: A1YS_RS18415

Subsystem: Purine synthesis